N-glycan degradation in Escherichia coli 99 1762
Subsystem of AGORA2 Escherichia coli 99 1762, a genome-scale metabolic model of Escherichia coli 99 1762, version 2.01. It holds 8 reactions and 9 genes.

1. CMP-N-acetylneuraminate:alpha-N-acetylneuraminyl-2,3-beta-D-galactoside alpha-2,8-N-acetylneuraminyltransferase
   CMP-N-acetyl-beta-neuraminate(2-) + alpha-N-acetylneuraminosyl-(2->3)-beta-D-galactosyl-(1->4)-beta-D-glucosylceramide(1-) <-> CMP + GD3 + H+  (cytosol)
   Genes: WP_000347215.1 or BC32_RS20790

2. CMP-N-acetylneuraminate:alpha-N-acetylneuraminyl-2,3-beta-D-galactoside alpha-2,8-N-acetylneuraminyltransferase
   alpha-N-Acetylneuraminyl-2,3-beta-D-galactosyl-R + CMP-N-acetyl-beta-neuraminate(2-) <-> alpha-N-Acetylneuraminyl-2,8-alpha-N-acetylneuraminyl-2,3-beta-D- galactosyl-R + CMP + H+  (cytosol)
   Genes: WP_000347215.1 or BC32_RS20790

3. Acylneuraminyl hydrolase
   N-acetylneuraminate + GT1b <-> GQ1 + H2O  (cytosol)
   Genes: WP_000871478.1

4. Acylneuraminyl hydrolase
   N-acetylneuraminate + D-galactosyl-N-acylsphingosine + H+ <-> N-Acetylneuraminyl-Galactosylceramide + H2O  (cytosol)
   Genes: WP_000871478.1

5. beta-L-galactose-1-phosphate phosphohydrolase
   D-galactopyranose 1-phosphate + H2O <-> L-Galactose + phosphate  (cytosol)
   Genes: WP_001302045.1

6. Dolichyl-beta-D-mannosyl-phosphate dolichylphosphohydrolase
   Dolichyl phosphate D-mannose, human liver homolog + 10 H2O <-> dolichyl phosphate(2-) + 10 H+ + 10 D-Mannose  (cytosol)
   Genes: WP_001302384.1

7. D-Galactosyl-N-acetyl-D-galactosaminyl-(N-acetylneuraminyl)-D- galactosyl-D-glucosylceramide galactohydrolase
   ganglioside GM1 + H2O <-> N-Acetyl-D-galactosaminyl-1,4-beta-N-acetylneuraminyl-2,3-alpha-D- galactosyl-1,4-beta-D-glucosylceramide + D-Galactose  (cytosol)
   Genes: BC32_RS21170 or WP_000177947.1

8. UDP-alpha-D-galactose:D-galactosyl-(1->4)-beta-D-glucosyl-R 3-beta-galactosyltransferase
   D-Galactosyl-1,4-beta-D-glucosyl-R + UDP-D-galactose(2-) <-> D-Galactosyl-1,3-beta-D-galactosyl-1,4-beta-D-glucosyl-R + H+ + UDP  (cytosol)
   Genes: BC32_RS22120 or WP_000139661.1

Genes: WP_000347215.1, BC32_RS20790, WP_000871478.1, WP_001302045.1, WP_001302384.1, BC32_RS21170, WP_000177947.1, BC32_RS22120, WP_000139661.1